Transport, Inner Membrane in Flavobacterium indicum GPTSA100-9 = DSM 17447
Subsystem of KBase model GCF_000455605.1, a genome-scale metabolic model of Flavobacterium indicum GPTSA100-9 = DSM 17447. It holds 5 reactions and 4 genes.
The model file names no subsystems; reactions are grouped by the subsystem or pathway that their identifiers have in BiGG, VMH, KEGG or MetaCyc, so a group may be only a fragment of its pathway.

1. Cob(1)alamin transport via ABC system, EC 3.6.3.33
   H2O [cytosol] + ATP [cytosol] + Cbl [extracellular space] → ADP [cytosol] + Phosphate [cytosol] + H+ [cytosol] + Cbl [cytosol]
   Genes: KQS_RS04545 and KQS_RS04540

2. Na+/glutamate symport
   L-Glutamate [extracellular space] + Na+ [extracellular space] ⇌ L-Glutamate [cytosol] + Na+ [cytosol]
   Genes: KQS_RS12285

3. Xanthosine transport via proton symport
   H+ [extracellular space] + Xanthosine [extracellular space] ⇌ H+ [cytosol] + Xanthosine [cytosol]
   Genes: KQS_RS02345

4. manganese transport in via proton symport, EC 2.A.55.-.-
   Mn2+ [extracellular space] + H+ [extracellular space] → Mn2+ [cytosol] + H+ [cytosol]

5. D-glucose transport via PEP:Pyr PTS
   D-Glucose [extracellular space] + Phosphoenolpyruvate [cytosol] → Pyruvate [cytosol] + D-glucose-6-phosphate [cytosol]

Genes: KQS_RS04545, KQS_RS04540, KQS_RS12285, KQS_RS02345